Biotin metabolism in Homo sapiens
Subsystem of ecModel (SysBioChalmers/EnzymeConstrained_humanModels), a genome-scale metabolic model of Homo sapiens. It holds 14 reactions and 3 genes.

reaction | equation | compartment | EC | gene rule | PMID
HMR_7662No1: (No1) | biocytin [nucleus] + H2O [nucleus] + 0.00072464 prot_P43251 [extracellular] => biotin [nucleus] + lysine [nucleus] | several | - | BTD | -
HMR_7663No1: (No1) | biocytin + H2O + 0.00072464 prot_P43251 => biotin + lysine | extracellular | - | BTD | -
HMR_7669 | m00185c + lysine => apoC-lys + H+ + H2O | cytosol | - | - | -
HMR_7670No1: (No1) | apoC-lys [cytosol] + biotinyl-5-AMP [cytosol] + 0.1634 prot_P50747 [extracellular] => AMP [cytosol] + apoC-lys_btn [cytosol] + H+ [cytosol] | several | - | HLCS | -
HMR_7671 | apoC-lys_btn + H2O => m00185c + biocytin | cytosol | 3.4.-.- | - | -
HMR_7661No1: (No1) | biocytin [cytosol] + H2O [cytosol] + 0.00072464 prot_P43251 [extracellular] => biotin [cytosol] + lysine [cytosol] | several | - | BTD | -
HMR_7668No1: (No1) | ATP [cytosol] + biotin [cytosol] + H+ [cytosol] + 6.1728e-10 prot_P50747 [extracellular] => biotinyl-5-AMP [cytosol] + PPi [cytosol] | several | - | HLCS | -
HMR_7672No1: (No1) | apoC-lys_btn [cytosol] + ATP [cytosol] + HCO3- [cytosol] + 0.0017921 prot_O00763 [extracellular] => ADP [cytosol] + carboxybiotin-carboxyl-carrier [cytosol] + H+ [cytosol] + Pi [cytosol] | several | - | ACACB | -
HMR_7673No1: (No1) | acetyl-CoA [cytosol] + carboxybiotin-carboxyl-carrier [cytosol] + 2.354e-05 prot_O00763 [extracellular] => apoC-lys_btn [cytosol] + malonyl-CoA [cytosol] | several | - | ACACB | -
APOCFm: Apocarboxylase Formation, Mitochondrial | lysine + m00185m => H+ + H2O + apoC-lys | mitochondria | - | - | -
BTNPLmNo1: Holocarboxylase Synthestase (Biotin Protein Ligase), Mitochondrial (No1) | apoC-lys [mitochondria] + biotinyl-5-AMP [mitochondria] + 0.1634 prot_P50747 [extracellular] => AMP [mitochondria] + H+ [mitochondria] + apoC-lys_btn [mitochondria] | several | - | HLCS | -
APOC_LYS_BTNPm: Proteolysis of ApoC-Lys-Biotin, Mitochondrial | H2O + apoC-lys_btn => m00185m + biocytin | mitochondria | - | - | -
BTNDmNo1: Biotinidase (Biotin), Mitochondrial (No1) | H2O [mitochondria] + biocytin [mitochondria] + 0.00072464 prot_P43251 [extracellular] => lysine [mitochondria] + biotin [mitochondria] | several | - | BTD | -
BACCLmNo1: Biotin-[Acetyl Coenzyme A-Carboxylase] Ligase, Mitochondrial (No1) | ATP [mitochondria] + H+ [mitochondria] + biotin [mitochondria] + 6.1728e-10 prot_P50747 [extracellular] => PPi [mitochondria] + biotinyl-5-AMP [mitochondria] | several | - | HLCS | -